A KEGG organism pathway
Organism: Oceanimonas sp. AH20CE76 (Prokaryotes > Bacteria > other Gammaproteobacteria > Oceanimonas)
Derived from the reference map by orthology, which does not show that the pathway is active here.
Only part of this genome's gene assignments is listed here.

[Reaction sequence 1 (genes listed for only part of it)]
1) Oxaloacetate + Propanoyl-CoA <=> 2-Methylcitrate. 2-Methylcitrate + CoA <=> Propanoyl-CoA + Oxaloacetate + H2O (R00931, EC 2.3.3.5). Catalysed by 2-methylcitrate synthase: prpC (N2M06_08225).
2) 2-Methylcitrate => 2-Methyl-trans-aconitate. 2-Methylcitrate <=> 2-Methyl-trans-aconitate + H2O (R11263, EC 4.2.1.117). Catalysed by 2-methylcitrate dehydratase (2-methyl-trans-aconitate forming): acnD (N2M06_08220).
3) 2-Methyl-trans-aconitate <=> (Z)-But-2-ene-1,2,3-tricarboxylate (R11264, EC 5.3.3.-). Catalysed by 2-methylaconitate isomerase: prpF (N2M06_08215).
4) (Z)-But-2-ene-1,2,3-tricarboxylate <=> (2S,3R)-3-Hydroxybutane-1,2,3-tricarboxylate. (2S,3R)-3-Hydroxybutane-1,2,3-tricarboxylate <=> (Z)-But-2-ene-1,2,3-tricarboxylate + H2O (R04425, EC 4.2.1.99). Catalysed by aconitate hydratase 2 / 2-methylisocitrate dehydratase: acnB (N2M06_03270).
5) (2S,3R)-3-Hydroxybutane-1,2,3-tricarboxylate <=> Succinate. (2S,3R)-3-Hydroxybutane-1,2,3-tricarboxylate <=> Pyruvate + Succinate (R00409, EC 4.1.3.30). Catalysed by methylisocitrate lyase: prpB (N2M06_08230).
6) Succinate <=> Fumarate. Quinone + Succinate <=> Hydroquinone + Fumarate (R02164, EC 1.3.5.1). Catalysed by succinate dehydrogenase flavoprotein subunit: sdhA (N2M06_09000); succinate dehydrogenase membrane anchor subunit: sdhD (N2M06_09005); succinate dehydrogenase flavoprotein subunit: frdA (N2M06_12350); succinate dehydrogenase subunit D: frdD (N2M06_12335).
7) Fumarate <=> (S)-Malate. Reaction R01082.
8) (S)-Malate <=> Oxaloacetate. (S)-Malate + NAD+ <=> Oxaloacetate + NADH + H+ (R00342, EC 1.1.1.37). Catalysed by malate dehydrogenase: mdh (N2M06_03355).

[Reaction sequence 2 (genes listed for only part of it)]
1) D-Fructose 6-phosphate + D-Glyceraldehyde 3-phosphate <=> D-Erythrose 4-phosphate + D-Xylulose 5-phosphate (R01067, EC 2.2.1.1). Catalysed by transketolase: tkt (N2M06_05885).
2) D-Erythrose 4-phosphate + D-Fructose 6-phosphate <=> Sedoheptulose 7-phosphate + D-Glyceraldehyde 3-phosphate. Sedoheptulose 7-phosphate + D-Glyceraldehyde 3-phosphate <=> D-Erythrose 4-phosphate + D-Fructose 6-phosphate (R08575, EC 2.2.1.2). Catalysed by transaldolase: tal (N2M06_05395).
3) Sedoheptulose 7-phosphate + D-Glyceraldehyde 3-phosphate <=> D-Ribose 5-phosphate + D-Xylulose 5-phosphate (R01641, EC 2.2.1.1). Catalysed by transketolase: tkt.
4) D-Xylulose 5-phosphate <=> D-Ribulose 5-phosphate. Reaction R01529.
5) D-Ribulose 5-phosphate <=> D-Ribose 5-phosphate. D-Ribose 5-phosphate <=> D-Ribulose 5-phosphate (R01056, EC 5.3.1.6). Catalysed by ribose 5-phosphate isomerase A: rpiA (N2M06_10395).

[Reaction sequence 3 (genes listed for only part of it)]
1) Oxaloacetate + Acetyl-CoA <=> Citrate. Citrate + CoA <=> Acetyl-CoA + H2O + Oxaloacetate (R00351, EC 2.3.3.5). Catalysed by 2-methylcitrate synthase: prpC.
2) Citrate => Isocitrate. Citrate <=> cis-Aconitate + H2O (R01325, EC 4.2.1.3). Catalysed by aconitate hydratase 2 / 2-methylisocitrate dehydratase: acnB. Then: Isocitrate <=> cis-Aconitate + H2O (R01900, EC 4.2.1.3). Catalysed by aconitate hydratase 2 / 2-methylisocitrate dehydratase: acnB. Alternatively: Citrate <=> Isocitrate (R01324, EC 4.2.1.3). Catalysed by aconitate hydratase 2 / 2-methylisocitrate dehydratase: acnB.
3) Isocitrate => 2-Oxoglutarate. Reaction R01899 then R00268 or R00267 or R00709.

[Reaction sequence 4 (genes listed for only part of it)]
1) Glycine + Lipoylprotein => [Protein]-S8-aminomethyldihydrolipoyllysine + CO2. Reaction R03425.
2) [Protein]-S8-aminomethyldihydrolipoyllysine + Tetrahydrofolate <=> Dihydrolipoylprotein + 5,10-Methylenetetrahydrofolate + Ammonia (R04125, EC 2.1.2.10). Catalysed by glycine cleavage system T protein (aminomethyltransferase): gcvT (N2M06_10355).
3) Dihydrolipoylprotein => Lipoylprotein. Dihydrolipoylprotein + NAD+ <=> Lipoylprotein + NADH + H+ (R03815, EC 1.8.1.4). Catalysed by dihydrolipoyl dehydrogenase: lpdA (N2M06_03260).
4) From the substrate of step 2: Glycine + Tetrahydrofolate => Ammonia + 5,10-Methylenetetrahydrofolate. Glycine + Tetrahydrofolate + NAD+ <=> 5,10-Methylenetetrahydrofolate + Ammonia + CO2 + NADH + H+ (R01221, EC 1.4.1.27). Catalysed by dihydrolipoyl dehydrogenase: lpdA; glycine cleavage system T protein (aminomethyltransferase): gcvT; glycine cleavage system H protein: gcvH (N2M06_10350).

[Reaction sequence 5 (genes listed for only part of it)]
1) 3-Phospho-D-glycerate => 3-Phosphonooxypyruvate. Reaction R01513.
2) 3-Phosphonooxypyruvate => O-Phospho-L-serine. O-Phospho-L-serine + 2-Oxoglutarate <=> 3-Phosphonooxypyruvate + L-Glutamate (R04173, EC 2.6.1.52). Catalysed by phosphoserine aminotransferase: serC (N2M06_06685).
3) O-Phospho-L-serine => L-Serine. O-Phospho-L-serine + H2O <=> L-Serine + Orthophosphate (R00582, EC 3.1.3.3). Catalysed by phosphoserine phosphatase: serB (N2M06_12925).

[Reaction sequence 6 (genes listed for only part of it)]
1) Phosphoenolpyruvate => Oxaloacetate. Orthophosphate + Oxaloacetate <=> H2O + Phosphoenolpyruvate + CO2 (R00345, EC 4.1.1.31). Catalysed by phosphoenolpyruvate carboxylase: ppc (N2M06_01510).
2) Oxaloacetate <=> L-Aspartate. Reaction R00355.
3) L-Aspartate <=> Oxaloacetate. Reaction R00355.
4) Oxaloacetate => Phosphoenolpyruvate. ATP + Oxaloacetate <=> ADP + Phosphoenolpyruvate + CO2 (R00341, EC 4.1.1.49). Catalysed by phosphoenolpyruvate carboxykinase (ATP): pckA (N2M06_14905).

[Further reactions]
* Acetyl-CoA => Malonyl-CoA. ATP + Acetyl-CoA + HCO3- <=> ADP + Orthophosphate + Malonyl-CoA (R00742, EC 6.4.1.2). Catalysed by acetyl-CoA carboxylase, biotin carboxylase subunit: accC (N2M06_12205); acetyl-CoA carboxylase carboxyl transferase subunit beta: accD (N2M06_09445); acetyl-CoA carboxylase biotin carboxyl carrier protein: accB (N2M06_12200).
* 3-Hydroxypropionyl-CoA => Propenoyl-CoA. 3-Hydroxypropionyl-CoA <=> Propenoyl-CoA + H2O (R03045, EC 4.2.1.17). Catalysed by 3-hydroxyacyl-CoA dehydrogenase / enoyl-CoA hydratase / 3-hydroxybutyryl-CoA epimerase: fadJ (N2M06_09300); 3-hydroxyacyl-CoA dehydrogenase / enoyl-CoA hydratase / 3-hydroxybutyryl-CoA epimerase / enoyl-CoA isomerase: fadB (N2M06_15715).
* Crotonoyl-CoA <=> (S)-3-Hydroxybutanoyl-CoA. (S)-3-Hydroxybutanoyl-CoA <=> Crotonoyl-CoA + H2O (R03026, EC 4.2.1.17). Catalysed by 3-hydroxyacyl-CoA dehydrogenase / enoyl-CoA hydratase / 3-hydroxybutyryl-CoA epimerase: fadJ; 3-hydroxyacyl-CoA dehydrogenase / enoyl-CoA hydratase / 3-hydroxybutyryl-CoA epimerase / enoyl-CoA isomerase: fadB.
* (S)-3-Hydroxybutanoyl-CoA <=> Acetoacetyl-CoA. (S)-3-Hydroxybutanoyl-CoA + NAD+ <=> Acetoacetyl-CoA + NADH + H+ (R01975, EC 1.1.1.35). Catalysed by 3-hydroxyacyl-CoA dehydrogenase / enoyl-CoA hydratase / 3-hydroxybutyryl-CoA epimerase: fadJ; 3-hydroxyacyl-CoA dehydrogenase / enoyl-CoA hydratase / 3-hydroxybutyryl-CoA epimerase / enoyl-CoA isomerase: fadB.
* Acetoacetyl-CoA <=> Acetyl-CoA. 2 Acetyl-CoA <=> CoA + Acetoacetyl-CoA (R00238, EC 2.3.1.9). Catalysed by acetyl-CoA C-acetyltransferase: N2M06_03390.
* Succinate <=> Succinyl-CoA. ATP + Succinate + CoA <=> ADP + Orthophosphate + Succinyl-CoA (R00405, EC 6.2.1.5). Catalysed by succinyl-CoA synthetase alpha subunit: sucD (N2M06_08975); succinyl-CoA synthetase beta subunit: sucC (N2M06_08980).
* D-Glyceraldehyde 3-phosphate <=> Glycerone phosphate (R01015, EC 5.3.1.1). Catalysed by triosephosphate isomerase (TIM): tpiA (N2M06_07460).
* D-Fructose 1,6-bisphosphate => D-Fructose 6-phosphate. D-Fructose 1,6-bisphosphate + H2O <=> D-Fructose 6-phosphate + Orthophosphate (R00762, EC 3.1.3.11). Catalysed by fructose-1,6-bisphosphatase II: glpX (N2M06_15350); fructose-1,6-bisphosphatase I: fbp (N2M06_09020).
* alpha-D-Glucose 6-phosphate <=> D-Fructose 6-phosphate (R13199, EC 5.3.1.9). Catalysed by glucose-6-phosphate isomerase: pgi (N2M06_03775).
* D-Fructose 6-phosphate => D-Fructose 1,6-bisphosphate. ATP + D-Fructose 6-phosphate <=> ADP + D-Fructose 1,6-bisphosphate (R00756, EC 2.7.1.11). Catalysed by 6-phosphofructokinase 1: pfkA (N2M06_07455).
* 3-Phospho-D-glycerate <=> 2-Phospho-D-glycerate. 2-Phospho-D-glycerate <=> 3-Phospho-D-glycerate (R01518, EC 5.4.2.12). Catalysed by 2,3-bisphosphoglycerate-independent phosphoglycerate mutase: gpmM (N2M06_00870).
* Phosphoenolpyruvate => Pyruvate. ATP + Pyruvate <=> ADP + Phosphoenolpyruvate (R00200, EC 2.7.1.40). Catalysed by pyruvate kinase: pyk (N2M06_07020).
* Glycine => L-Serine. 5,10-Methylenetetrahydrofolate + Glycine + H2O <=> Tetrahydrofolate + L-Serine (R00945, EC 2.1.2.1). Catalysed by glycine hydroxymethyltransferase: glyA (N2M06_12155).
* D-Glycerate => 2-Phospho-D-glycerate. D-Glycerate + ATP <=> 2-Phospho-D-glycerate + ADP (R08572, EC 2.7.1.165). Catalysed by glycerate 2-kinase: N2M06_15295.
* Acetyl phosphate <=> Acetyl-CoA. Acetyl-CoA + Orthophosphate <=> CoA + Acetyl phosphate (R00230, EC 2.3.1.8). Catalysed by phosphate acetyltransferase: pta (N2M06_12320).
* Acetate => Acetyl-CoA. ATP + Acetate + CoA <=> AMP + Diphosphate + Acetyl-CoA (R00235, EC 6.2.1.1). Catalysed by acetyl-CoA synthetase: acs (N2M06_12190).
* 10-Formyltetrahydrofolate => 5,10-Methenyltetrahydrofolate. 5,10-Methenyltetrahydrofolate + H2O <=> 10-Formyltetrahydrofolate + H+ (R01655, EC 3.5.4.9). Catalysed by methylenetetrahydrofolate dehydrogenase (NADP+) / methenyltetrahydrofolate cyclohydrolase: folD (N2M06_05535).
* 5,10-Methenyltetrahydrofolate => 5,10-Methylenetetrahydrofolate. 5,10-Methylenetetrahydrofolate + NADP+ <=> 5,10-Methenyltetrahydrofolate + NADPH (R01220, EC 1.5.1.5). Catalysed by methylenetetrahydrofolate dehydrogenase (NADP+) / methenyltetrahydrofolate cyclohydrolase: folD.
* 5,10-Methylenetetrahydrofolate => 5-Methyltetrahydrofolate. 5-Methyltetrahydrofolate + NAD+ <=> 5,10-Methylenetetrahydrofolate + NADH + H+ (R07168, EC 1.5.1.54). Catalysed by methylenetetrahydrofolate reductase (NADH): metF (N2M06_01395).
* L-Serine => O-Acetyl-L-serine. L-Serine + Acetyl-CoA <=> O-Acetyl-L-serine + CoA (R00586, EC 2.3.1.30). Catalysed by serine O-acetyltransferase: cysE (N2M06_01240).
* D-Ribose 5-phosphate <=> 5-Phospho-alpha-D-ribose 1-diphosphate. ATP + D-Ribose 5-phosphate <=> AMP + 5-Phospho-alpha-D-ribose 1-diphosphate (R01049, EC 2.7.6.1). Catalysed by ribose-phosphate pyrophosphokinase: N2M06_11565.
* Pyruvate => Acetyl-CoA. Pyruvate + CoA + NAD+ <=> Acetyl-CoA + CO2 + NADH + H+ (R00209, EC 1.2.1.104). Catalysed by pyruvate dehydrogenase E1 component: aceE (N2M06_03250); dihydrolipoyl dehydrogenase: lpdA; pyruvate dehydrogenase E2 component (dihydrolipoyllysine-residue acetyltransferase): aceF (N2M06_03255).
* 2-Oxoglutarate => Succinyl-CoA. 2-Oxoglutarate + CoA + NAD+ <=> Succinyl-CoA + CO2 + NADH + H+ (R08549, EC 1.2.1.105). Catalysed by 2-oxoglutarate dehydrogenase E1 component: sucA (N2M06_08990); dihydrolipoyl dehydrogenase: lpdA; 2-oxoglutarate dehydrogenase E2 component (dihydrolipoamide succinyltransferase): odhB (N2M06_08985).
* alpha-D-Glucose 6-phosphate <=> beta-D-Fructose 6-phosphate (R02740, EC 5.3.1.9). Catalysed by glucose-6-phosphate isomerase: pgi.
* L-Serine => Ammonia + Pyruvate. L-Serine <=> Pyruvate + Ammonia (R00220, EC 4.3.1.19). Catalysed by threonine dehydratase: ilvA (N2M06_00445).
* Formaldehyde => Formate. S-Formylglutathione + H2O <=> Formate + Glutathione (R00527, EC 3.1.2.12). Catalysed by S-formylglutathione hydrolase: fghA (N2M06_03740).
* Formaldehyde => Formate. S-(Hydroxymethyl)glutathione + NAD+ <=> S-Formylglutathione + NADH + H+ (R06983, EC 1.1.1.284). Catalysed by S-(hydroxymethyl)glutathione dehydrogenase / alcohol dehydrogenase: N2M06_03735.

This pathway is Carbon metabolism - Oceanimonas sp. AH20CE76.
KEGG pathway ocj01200
Class: Pathway map

[Modules complete in this genome]
* Citrate cycle, first carbon oxidation, oxaloacetate => 2-oxoglutarate (M00010)
* Citrate cycle, second carbon oxidation, 2-oxoglutarate => oxaloacetate (M00011)
* Glyoxylate cycle (M00012)
* PRPP biosynthesis, ribose-5P => PRPP (M00005)
* Pentose phosphate pathway, non-oxidative phase, fructose-6P => ribose-5P (M00007)
* Phosphate acetyltransferase-acetate kinase pathway, acetyl-CoA => acetate (M00579)
* CAM (Crassulacean acid metabolism), dark (M00168)
* Pyruvate oxidation, pyruvate => acetyl-CoA (M00307)
* Methylcitrate cycle (M00982)
